553201.3 (emmamglass/ProbioticsAndWomensHealth): Drug metabolism - cytochrome P450
Organism: Rothia mucilaginosa ATCC 25296
3 reactions and 5 genes.
The model file names no subsystems; reactions are grouped by the subsystem or pathway that their identifiers have in BiGG, VMH, KEGG or MetaCyc, so a group may be only a fragment of its pathway.
The model names genes by KEGG entries, such as efa:EF0111. These are probably homologs, not this organism's own genes.

reaction | equation | compartment | EC | gene rule | PMID
2-phenyl-1,3-propanediol monocarbamate:NAD+ oxidoreductase | 2-Phenyl-1,3-propanediol monocarbamate + NAD <=> 3-Carbamoyl-2-phenylpropionaldehyde + NADH + H+ | cytosol | 1.1.1.1 | efa:EF0111 or rmu:RMDY18_08320 or std:SPPN_10495 or ret:RHE_CH00460 or blo:BL1090 | -
4-hydroxy-5-phenyltetrahydro-1,3-oxazin-2-one:NAD+ oxidoreductase | 4-Hydroxy-5-phenyltetrahydro-1,3-oxazin-2-one + NAD => 5-Phenyl-1,3-oxazinane-2,4-dione + NADH + H+ | cytosol | 1.1.1.1 | efa:EF0111 or rmu:RMDY18_08320 or std:SPPN_10495 or ret:RHE_CH00460 or blo:BL1090 | -
alcophosphamide:NAD+ oxidoreductase | Aldophosphamide + NADH + H+ <=> Alcophosphamide + NAD | cytosol | 1.1.1.1 | efa:EF0111 or rmu:RMDY18_08320 or std:SPPN_10495 or ret:RHE_CH00460 or blo:BL1090 | -

Genes: efa:EF0111, rmu:RMDY18_08320, std:SPPN_10495, ret:RHE_CH00460, blo:BL1090